One subsystem of Path2Models BMID000000140864, a genome-scale metabolic model of Methylobacterium populi (strain ATCC BAA-705 / NCIMB 13946 / BJ001): 29 reactions and 32 genes.
The model assigns no subsystems; reactions are grouped by the KEGG pathway of their KEGG reaction, so a group may be only a fragment of its pathway. Arrows are two-way because the pipeline did not curate directions.

- H(+) + CMP + 3-sn-phosphatidyl-L-serine ⇌ a CDP-diacylglycerol + L-serine in the intracellular. CDP-diacylglycerol:L-serine 3-phosphatidyltransferase (EC 2.7.8.8), encoded by MPOP_RS26095 [Mpop_5279] or MetaCyc_GHMI_5352_MONOMER.
- H(+) + diphosphate(3-) + a CDP-diacylglycerol ⇌ H(+) + a 1,2-diacylglycerol-3-phosphate + CTP(3-) in the intracellular. CTP:phosphatidate cytidyltransferase (EC 2.7.7.41), encoded by MPOP_RS10210 [Mpop_2044] or MetaCyc_GHMI_2088_MONOMER.
- a 1,2-diacylglycerol-3-phosphate + CoA ⇌ 1-acyl-sn-glycerol 3-phosphate + acyl-CoA in the intracellular. acyl-CoA:1-acyl-sn-glycerol-3-phosphate 2-O-acyltransferase (EC 2.3.1.51), encoded by MPOP_RS07705 [Mpop_1538] or MPOP_RS16900 [Mpop_3397] or MetaCyc_GHMI_1579_MONOMER.
- CoA + 1-acyl-sn-glycerol 3-phosphate ⇌ acyl-CoA + sn-glycerol 3-phosphate(2-) in the intracellular. acyl-CoA:sn-glycerol-3-phosphate 1-O-acyltransferase (EC 2.3.1.15), encoded by plsX [Mpop_2014] or plsY [Mpop_3514].
- H(+) + NADH(2-) + glycerone phosphate ⇌ sn-glycerol 3-phosphate(2-) + NAD(+) in the intracellular. sn-Glycerol-3-phosphate:NAD+ 2-oxidoreductase (EC 1.1.1.261, 1.1.1.8, 1.1.1.94), encoded by MPOP_RS03510 [Mpop_0703] or MetaCyc_GHMI_5408_MONOMER.
- H(+) + NADPH + glycerone phosphate ⇌ NADP(+) + sn-glycerol 3-phosphate(2-) in the intracellular. sn-Glycerol-3-phosphate:NADP+ 2-oxidoreductase (EC 1.1.1.261, 1.1.1.94), encoded by MPOP_RS03510 [Mpop_0703] or MetaCyc_GHMI_5408_MONOMER or MetaCyc_GHMI_716_MONOMER.
- H(+) + sn-glycerol 3-phosphate(2-) + FAD ⇌ H(+) + FADH2 + glycerone phosphate in the intracellular. sn-Glycerol-3-phosphate:(acceptor) 2-oxidoreductase (EC 1.1.5.3, 1.1.99.5), encoded by glpD [Mpop_5335].
- H(+) + CMP + 3-(3-sn-phosphatidyl)-sn-glycerol 1-phosphate ⇌ a CDP-diacylglycerol + sn-glycerol 3-phosphate(2-) in the intracellular. CDP-diacylglycerol:sn-glycerol-3-phosphate 3-phosphatidyltransferase (EC 2.7.8.5), encoded by pgsA [Mpop_3000] or MetaCyc_GHMI_3054_MONOMER.
- H(+) + CMP + a cardiolipin ⇌ a CDP-diacylglycerol + sn-glycerol 3-phosphate(2-) in the intracellular. CDP-diacylglycerol:phosphatidylglycerol 3-phosphatidyltransferase (EC 2.7.8.-, 2.7.8.5), encoded by cls [Mpop_4952].
- alditol + a cardiolipin ⇌ 2 sn-glycerol 3-phosphate(2-) in the intracellular. R07390 (EC 2.7.8.-), encoded by cls [Mpop_4952].
- H2O + 3-(3-sn-phosphatidyl)-sn-glycerol 1-phosphate ⇌ sn-glycerol 3-phosphate(2-) + phosphate in the intracellular. Phosphatidylglycerophosphate phosphohydrolase (EC 3.1.3.27), no gene assigned.
- H(+) + a 1,2-diacylglycerol-3-phosphate + ADP ⇌ ATP + 1,2-diacyl-sn-glycerol in the intracellular. ATP:1,2-diacylglycerol 3-phosphotransferase (EC 2.7.1.107), encoded by MPOP_RS16955 [Mpop_3408] or MetaCyc_GHMI_3464_MONOMER or MetaCyc_GHMI_5002_MONOMER.
- 1,2-diacyl-sn-glycerol + phosphate ⇌ a 1,2-diacylglycerol-3-phosphate + H2O in the intracellular. 1,2-diacyl-sn-glycerol 3-phosphate phosphohydrolase (EC 3.1.3.4, 3.1.3.81), encoded by MPOP_RS16955 [Mpop_3408].
- H(+) + a 1,2-diacylglycerol-3-phosphate + CDP ⇌ 1,2-diacyl-sn-glycerol + CTP(3-) in the intracellular. CTP:1,2-diacyl-sn-glycerol 3-phosphotransferase (EC 2.7.1.174), encoded by MPOP_RS16955 [Mpop_3408].
- H(+) + a 1,2-diacyl-sn-glycero-3-phosphocholine + CMP ⇌ CDP-choline(1-) + 1,2-diacyl-sn-glycerol in the intracellular. CDP-choline:1,2-diacyl-sn-glycerol cholinephosphotransferase (EC 2.7.8.2), no gene assigned.
- H(+) + choline phosphate + CTP(3-) ⇌ H(+) + diphosphate(3-) + CDP-choline(1-) in the intracellular. CTP:choline-phosphate cytidylyltransferase (EC 2.7.7.15), no gene assigned.
- ethanolamine + 3-sn-phosphatidyl-L-serine ⇌ sn-glycero-3-phosphoethanolamine zwitterion + L-serine in the intracellular. L-1-phosphatidylethanolamine:L-serine phosphatidyltransferase (EC 2.7.8.29), encoded by MPOP_RS26100 [Mpop_5280].
- H2O + 1-acyl-sn-glycero-3-phosphoethanolamine ⇌ H(+) + sn-glycero-3-phosphoethanolamine zwitterion + fatty acid anion in the intracellular. 1-Acyl-sn-glycero-3-phosphoethanolamine aldehydohydrolase (EC 3.1.1.5), encoded by MPOP_RS25100 [Mpop_5072].
- H2O + 2-acyl-sn-glycero-3-phosphoethanolamine ⇌ sn-glycero-3-phosphoethanolamine zwitterion + fatty acid anion in the intracellular. L-2-Lysophosphatidylethanolamine aldehydohydrolase (EC 3.1.1.5), encoded by MPOP_RS25100 [Mpop_5072].
- H2O + 2-acylglycerophosphocholine ⇌ H(+) + L-alpha-glycerophosphocholine + fatty acid anion in the intracellular. R02744 (EC 3.1.1.5), encoded by MPOP_RS25100 [Mpop_5072].
- H2O + 1-acylglycerophosphocholine ⇌ L-alpha-glycerophosphocholine + fatty acid anion in the intracellular. 1-Acyl-sn-glycero-3-phosphocholine acylhydrolase (EC 3.1.1.4, 3.1.1.5), encoded by MPOP_RS25100 [Mpop_5072].
- H(+) + 3-sn-phosphatidyl-L-serine ⇌ CO(2) + sn-glycero-3-phosphoethanolamine zwitterion in the intracellular. Phsophatidyl-L-serine carboxy-lyase (EC 4.1.1.65), encoded by MPOP_RS26100 [Mpop_5280] or MetaCyc_GHMI_5353_MONOMER.
- 2-acyl-sn-glycero-3-phosphoethanolamine + acyl-[acyl-carrier protein] ⇌ sn-glycero-3-phosphoethanolamine zwitterion + holo-[acyl-carrier protein] in the intracellular. 2-Acyl-sn-glycero-3-phosphoethanolamine O-acyltransferase (EC 2.3.1.40), encoded by MPOP_RS07530 [Mpop_1502].
- H(+) + S-adenosyl-L-homocysteine + phosphatidyl-N-methylethanolamine ⇌ S-adenosyl-L-methionine + sn-glycero-3-phosphoethanolamine zwitterion in the intracellular. S-Adenosyl-L-methionine:phosphatidylethanolamine N-methyltransferase (EC 2.1.1.17), encoded by MPOP_RS15640 [Mpop_3144] or MPOP_RS22625 [Mpop_4578] or MetaCyc_GHMI_3198_MONOMER or MetaCyc_GHMI_4642_MONOMER.
- H(+) + a 1,2-diacyl-sn-glycero-3-phosphocholine + S-adenosyl-L-homocysteine ⇌ S-adenosyl-L-methionine + phosphatidyl-N,N-dimethylethanolamine in the intracellular. S-Adenosyl-L-methionine:phosphatidyl-N-dimethylethanolamine N-methyltransferase (EC 2.1.1.16, 2.1.1.71), encoded by MPOP_RS15640 [Mpop_3144] or MPOP_RS22625 [Mpop_4578] or MetaCyc_GHMI_3198_MONOMER.
- H(+) + S-adenosyl-L-homocysteine + phosphatidyl-N,N-dimethylethanolamine ⇌ S-adenosyl-L-methionine + phosphatidyl-N-methylethanolamine in the intracellular. S-Adenosyl-L-methionine:phosphatidyl-N-methylethanolamine N-methyltransferase (EC 2.1.1.16, 2.1.1.71), encoded by MPOP_RS15640 [Mpop_3144] or MPOP_RS22625 [Mpop_4578] or MetaCyc_GHMI_3198_MONOMER.
- NH4(+) + acetaldehyde ⇌ ethanolamine in the intracellular. ethanolamine ammonia-lyase (acetaldehyde-forming) (EC 4.3.1.7), encoded by MPOP_RS09535 [Mpop_1907] or eutC [Mpop_1908] or MetaCyc_GHMI_1951_MONOMER or MetaCyc_GHMI_1952_MONOMER.
- H(+) + phosphoethanolamine + ADP ⇌ ethanolamine + ATP in the intracellular. ATP:ethanolamine O-phosphotransferase (EC 2.7.1.82), encoded by MetaCyc_GHMI_4064_MONOMER.
- H(+) + choline phosphate + ADP ⇌ ATP + choline in the intracellular. ATP:choline phosphotransferase (EC 2.7.1.32), encoded by MetaCyc_GHMI_4064_MONOMER.

Subsystem: Glycerophospholipid metabolism